NAD Metabolism in an organism or community that the file does not name
Subsystem of NP_bin_55_pep (JianfengLiu1/Biohydrogen_GEMs_iMeta), a genome-scale metabolic model of an organism or community that the file does not name. It holds 3 reactions and 2 genes.
The model file names no subsystems; reactions are grouped by the subsystem or pathway that their identifiers have in BiGG, VMH, KEGG or MetaCyc, so a group may be only a fragment of its pathway.

- ATP + Deamino-NAD+ + L-Glutamine + H2O -> AMP + L-Glutamate + H+ + NAD+ + Diphosphate in the cytosol. Nicotinate-mononucleotide adenylyltransferase (EC 6.3.5.1), encoded by NP_bin_55_GM001305.
- Phosphate + N Ribosylnicotinamide <-> H+ + Nicotinamide + Alpha-D-Ribose 1-phosphate in the cytosol. Purine nucleoside phosphorylase (EC 2.4.2.1), encoded by NP_bin_55_GM000888.
- H+ + Nicotinate + Alpha-D-Ribose 1-phosphate -> Nicotinate D-ribonucleoside + Phosphate in the cytosol. Nucleotide phosphatase (EC 2.4.2.1), encoded by NP_bin_55_GM000888.